553174.6 (emmamglass/ProbioticsAndWomensHealth): Folate biosynthesis
Organism: Prevotella melaninogenica ATCC 25845
14 reactions and 13 genes.
The model file names no subsystems; reactions are grouped by the subsystem or pathway that their identifiers have in BiGG, VMH, KEGG or MetaCyc, so a group may be only a fragment of its pathway.
Gene identifiers with a prefix, such as pmz:HMPREF0659_A5469, appear to be sequence matches in KEGG and can belong to other species.

- GTP + H2O -> Formamidopyrimidine nucleoside triphosphate + H+ in the cytosol. Gtp 8,9-Hydrolase (EC 3.5.4.16), encoded by pmz:HMPREF0659_A5469 or wsu:WS2117 or hmr:Hipma_1247.
- H2O + Formamidopyrimidine nucleoside triphosphate <-> Formate + 2,5-Diaminopyrimidine nucleoside triphosphate + H+ in the cytosol. Formamidopyrimidine Nucleoside Triphosphate Amidohydrolase (EC 3.5.4.16), encoded by pmz:HMPREF0659_A5469 or wsu:WS2117 or hmr:Hipma_1247.
- 2,5-Diaminopyrimidine nucleoside triphosphate <-> 2,5-Diamino-6-(5'-triphosphoryl-3',4'-trihydroxy-2'-oxopentyl)- amino-4-oxopyrimidine in the cytosol. 2,5-Diaminopyrimidine Nucleoside Triphosphate Mutase (EC 3.5.4.16), encoded by pmz:HMPREF0659_A5469 or wsu:WS2117 or hmr:Hipma_1247.
- 2,5-Diamino-6-(5'-triphosphoryl-3',4'-trihydroxy-2'-oxopentyl)- amino-4-oxopyrimidine -> 7,8-Dihydroneopterin 3'-triphosphate + H2O in the cytosol. 2-Amino-4-Hydroxy-6-(Erythro-1,2,3-Trihydroxypropyl) Dihydropteridine Triphosphate Hydrolase (EC 3.5.4.16), encoded by pmz:HMPREF0659_A5469 or wsu:WS2117 or hmr:Hipma_1247.
- 3 H2O + 7,8-Dihydroneopterin 3'-triphosphate -> 3 Phosphate + 2 H+ + Dihydroneopterin in the cytosol. 2-Amino-4-Hydroxy-6-(Erythro-1,2,3-Trihydroxypropyl) Dihydropteridine Triphosphate Phosphohydrolase (Alkaline Optimum) (EC 3.1.3.1), encoded by llm:llmg_1854.
- Dihydroneopterin <-> Glycolaldehyde + 6-hydroxymethyl dihydropterin in the cytosol. Dihydroneopterin Aldolase (EC 4.1.2.25), encoded by pmz:HMPREF0659_A7406.
- 6-hydroxymethyl dihydropterin + ABEE <-> H2O + Dihydropteroate in the cytosol. 2-Amino-4-hydroxy-6-hydroxymethyl-7,8-dihydropteridine:4- (EC 2.5.1.15), encoded by pmz:HMPREF0659_A6211.
- ATP + L-Glutamate + Dihydropteroate -> ADP + Phosphate + H+ + Dihydrofolate in the cytosol. 7,8-dihydrofolate synthetase (EC 6.3.2.12, 6.3.2.17), encoded by pmz:HMPREF0659_A7254.
- ATP + 6-hydroxymethyl dihydropterin <-> AMP + 2 H+ + 2-Amino-4-hydroxy-6-hydroxymethyl-7-8-dihydropteridinediphosphate in the cytosol. 2-amino-4-hydroxy-6-hydroxymethyldihydropteridine diphosphokinase (EC 2.7.6.3), encoded by pmz:HMPREF0659_A5483 or pmz:HMPREF0659_A5890.
- ABEE + 2-Amino-4-hydroxy-6-hydroxymethyl-7-8-dihydropteridinediphosphate -> Dihydropteroate + PPi in the cytosol. (2-amino-4-hydroxy-7,8-dihydropteridin-6-yl)methyl-diphosphate:4-aminobenzoate 2-amino-4-hydroxydihydropteridine-6-methenyltransferase (EC 2.5.1.15), encoded by pmz:HMPREF0659_A6211.
- L-Glutamine + Chorismate <-> ADC + L-Glutamate in the cytosol. Aminodeoxychorismate Synthase (EC 2.6.1.85), encoded by pmz:HMPREF0659_A5019.
- ADC -> Pyruvate + H+ + ABEE in the cytosol. Aminodeoxychorismate Lyase (EC 4.1.3.38), encoded by pmz:HMPREF0659_A5018.
- H2O + GTP -> 8-amino-2,12,12-trihydroxy-4,4a,5a,6,9,10,11,11a,12,12a-decahydro-[1,3,2]dioxaphosphinino[4',5':5,6]pyrano[3,2-g]pteridine 2-oxide + PPi + H+ in the cytosol. Molybdenum Cofactor Biosynthesis Protein 1 (EC 4.1.99.18), encoded by mtuh:I917_06110.
- 2-amino-4-oxo-4,7-dihydro-3H-pyrrolo[2,3-d]pyrimidine-5-carboxylate + ATP + NH3 -> 7-Cyano-7-deazaguanine + H2O + ADP + Phosphate + H+ in the cytosol. 7-carboxy-7-carbaguanine:ammonia ligase (ADP-forming) (EC 6.3.4.20), encoded by pmz:HMPREF0659_A6963.